One subsystem of genome-scale metabolic model for Pseudomonas aeruginosa PAO1 (medeirosfilho1/Integration-paeruginosa), a genome-scale metabolic model of Pseudomonas aeruginosa PAO1: 1187 reactions and 48 genes (part 19 of 26).

840. Pseudomonas aeruginosa O5 antigen assdembly||modified Lipid A|GlcNI-C2-C12:0-secondary-C12:0(2-OH)|GlcNI-C3-C10:0|GlcNII-C2prime-C12:0-secondary-C12:0(2-OH)|GlcNII-C3prime-C10:0|GlcNI-C1-AraN GlcNII-C1prime-AraN[p]
   Pseudomonas aeruginosa LPS - glycoform2||modified Lipid A|GlcNI-C2-C12:0-secondary-C12:0(2-OH)|GlcNI-C3-C10:0|GlcNII-C2prime-C12:0-secondary-C12:0(2-OH)|GlcNII-C3prime-C10:0|GlcNI-C1-AraN GlcNII-C1prime-AraN + Pseudomonas aeruginosa LPS - O5 antigen polymer → Pseudomonas aeruginosa LPS common antigen||modified Lipid A|GlcNI-C2-C12:0-secondary-C12:0(2-OH)|GlcNI-C3-C10:0|GlcNII-C2prime-C12:0-secondary-C12:0(2-OH)|GlcNII-C3prime-C10:0|GlcNI-C1-AraN GlcNII-C1prime-AraN  (periplasm)
   Genes: waaL [PA4999]
   Note: PROTEIN_ASSOCIATION: WaaL
PROTEIN_CLASS: null
SOURCE: Curation
DGR: null
DGR_ERROR: null
KEGG: R10141
METACYC: null
BIGG: null
IMO1056: null
KEGG_PATHWAY: null
METACYC_PATHWAY: null
MODELSEED_PATHWAY: null
REFERENCES: null

841. Lipid A GlcI C1 L-Ara4N transferase
   Undecaprenyl phosphate alpha-L-Ara4N + Pseudomonas aeruginosa LPS - glycoform2||modified Lipid A|GlcNI-C2-C12:0-secondary-C12:0(2-OH)|GlcNI-C3-C10:0|GlcNII-C2prime-C12:0-secondary-C12:0(2-OH)|GlcNII-C3prime-C10:0|no AraN → Undecaprenylphosphate + Pseudomonas aeruginosa LPS - glycoform2||modified Lipid A|GlcNI-C2-C12:0-secondary-C12:0(2-OH)|GlcNI-C3-C10:0|GlcNII-C2prime-C12:0-secondary-C12:0(2-OH)|GlcNII-C3prime-C10:0|GlcNI-C1-AraN  (periplasm)
   Genes: arnT [PA3556]
   Note: PROTEIN_ASSOCIATION: ArnT
PROTEIN_CLASS: 2.4.2.43
SOURCE: Curation
DGR: null
DGR_ERROR: null
KEGG: null
METACYC: null
BIGG: null
IMO1056: null
KEGG_PATHWAY: null
METACYC_PATHWAY: null
MODELSEED_PATHWAY: null
REFERENCES: null

842. Pseudomonas aeruginosa common antigen assembly||modified Lipid A|GlcNI-C2-C12:0-secondary-C12:0(2-OH)|GlcNI-C3-C10:0|GlcNII-C2prime-C12:0-secondary-C12:0(2-OH)|GlcNII-C3prime-C10:0|GlcNI-C1-AraN[p]
   Pseudomonas aeruginosa LPS - glycoform2||modified Lipid A|GlcNI-C2-C12:0-secondary-C12:0(2-OH)|GlcNI-C3-C10:0|GlcNII-C2prime-C12:0-secondary-C12:0(2-OH)|GlcNII-C3prime-C10:0|GlcNI-C1-AraN + Pseudomonas Common O Polysaccharide → H2O + Pseudomonas aeruginosa O5 lipopolysaccharide||modified Lipid A|GlcNI-C2-C12:0-secondary-C12:0(2-OH)|GlcNI-C3-C10:0|GlcNII-C2prime-C12:0-secondary-C12:0(2-OH)|GlcNII-C3prime-C10:0|GlcNI-C1-AraN  (periplasm)
   Genes: waaL [PA4999]
   Note: PROTEIN_ASSOCIATION: WaaL
PROTEIN_CLASS: null
SOURCE: Curation
DGR: null
DGR_ERROR: null
KEGG: null
METACYC: null
BIGG: null
IMO1056: null
KEGG_PATHWAY: null
METACYC_PATHWAY: null
MODELSEED_PATHWAY: null
REFERENCES: null

843. Pseudomonas aeruginosa O5 antigen assdembly||modified Lipid A|GlcNI-C2-C12:0-secondary-C12:0(2-OH)|GlcNI-C3-C10:0|GlcNII-C2prime-C12:0-secondary-C12:0(2-OH)|GlcNII-C3prime-C10:0|GlcNI-C1-AraN[p]
   Pseudomonas aeruginosa LPS - glycoform2||modified Lipid A|GlcNI-C2-C12:0-secondary-C12:0(2-OH)|GlcNI-C3-C10:0|GlcNII-C2prime-C12:0-secondary-C12:0(2-OH)|GlcNII-C3prime-C10:0|GlcNI-C1-AraN + Pseudomonas aeruginosa LPS - O5 antigen polymer → Pseudomonas aeruginosa LPS common antigen||modified Lipid A|GlcNI-C2-C12:0-secondary-C12:0(2-OH)|GlcNI-C3-C10:0|GlcNII-C2prime-C12:0-secondary-C12:0(2-OH)|GlcNII-C3prime-C10:0|GlcNI-C1-AraN  (periplasm)
   Genes: waaL [PA4999]
   Note: PROTEIN_ASSOCIATION: WaaL
PROTEIN_CLASS: null
SOURCE: Curation
DGR: null
DGR_ERROR: null
KEGG: R10141
METACYC: null
BIGG: null
IMO1056: null
KEGG_PATHWAY: null
METACYC_PATHWAY: null
MODELSEED_PATHWAY: null
REFERENCES: null

844. Lipid A GlcII C1-prime secondary L-Ara4N transferase
   Undecaprenyl phosphate alpha-L-Ara4N + Pseudomonas aeruginosa LPS - glycoform2||modified Lipid A|GlcNI-C2-C12:0-secondary-C12:0(2-OH)|GlcNI-C3-C10:0|GlcNII-C2prime-C12:0-secondary-C12:0(2-OH)|GlcNII-C3prime-C10:0|GlcNI-C1-AraN → Undecaprenylphosphate + Pseudomonas aeruginosa LPS - glycoform2||modified Lipid A|GlcNI-C2-C12:0-secondary-C12:0(2-OH)|GlcNI-C3-C10:0|GlcNII-C2prime-C12:0-secondary-C12:0(2-OH)|GlcNII-C3prime-C10:0|GlcNI-C1-AraN GlcNII-C1prime-AraN  (periplasm)
   Genes: arnT [PA3556]
   Note: PROTEIN_ASSOCIATION: ArnT
PROTEIN_CLASS: 2.4.2.43
SOURCE: Curation
DGR: null
DGR_ERROR: null
KEGG: null
METACYC: null
BIGG: null
IMO1056: null
KEGG_PATHWAY: null
METACYC_PATHWAY: null
MODELSEED_PATHWAY: null
REFERENCES: null

845. Lipid A GlcII C1-prime L-Ara4N transferase
   Undecaprenyl phosphate alpha-L-Ara4N + Pseudomonas aeruginosa LPS - glycoform2||modified Lipid A|GlcNI-C2-C12:0-secondary-C12:0|GlcNI-C3-C10:0|GlcNII-C2prime-C12:0-secondary-C12:0(2-OH)|GlcNII-C3prime-C10:0|no AraN → Undecaprenylphosphate + Pseudomonas aeruginosa LPS - glycoform2||modified Lipid A|GlcNI-C2-C12:0-secondary-C12:0|GlcNI-C3-C10:0|GlcNII-C2prime-C12:0-secondary-C12:0(2-OH)|GlcNII-C3prime-C10:0|GlcNII-C1prime-AraN  (periplasm)
   Genes: arnT [PA3556]
   Note: PROTEIN_ASSOCIATION: ArnT
PROTEIN_CLASS: 2.4.2.43
SOURCE: Curation
DGR: null
DGR_ERROR: null
KEGG: null
METACYC: null
BIGG: null
IMO1056: null
KEGG_PATHWAY: null
METACYC_PATHWAY: null
MODELSEED_PATHWAY: null
REFERENCES: null

846. Pseudomonas aeruginosa common antigen assembly||modified Lipid A|GlcNI-C2-C12:0-secondary-C12:0|GlcNI-C3-C10:0|GlcNII-C2prime-C12:0-secondary-C12:0(2-OH)|GlcNII-C3prime-C10:0|GlcNII-C1prime-AraN[p]
   Pseudomonas aeruginosa LPS - glycoform2||modified Lipid A|GlcNI-C2-C12:0-secondary-C12:0|GlcNI-C3-C10:0|GlcNII-C2prime-C12:0-secondary-C12:0(2-OH)|GlcNII-C3prime-C10:0|GlcNII-C1prime-AraN + Pseudomonas Common O Polysaccharide → H2O + Pseudomonas aeruginosa O5 lipopolysaccharide||modified Lipid A|GlcNI-C2-C12:0-secondary-C12:0|GlcNI-C3-C10:0|GlcNII-C2prime-C12:0-secondary-C12:0(2-OH)|GlcNII-C3prime-C10:0|GlcNII-C1prime-AraN  (periplasm)
   Genes: waaL [PA4999]
   Note: PROTEIN_ASSOCIATION: WaaL
PROTEIN_CLASS: null
SOURCE: Curation
DGR: null
DGR_ERROR: null
KEGG: null
METACYC: null
BIGG: null
IMO1056: null
KEGG_PATHWAY: null
METACYC_PATHWAY: null
MODELSEED_PATHWAY: null
REFERENCES: null

847. Pseudomonas aeruginosa O5 antigen assdembly||modified Lipid A|GlcNI-C2-C12:0-secondary-C12:0|GlcNI-C3-C10:0|GlcNII-C2prime-C12:0-secondary-C12:0(2-OH)|GlcNII-C3prime-C10:0|GlcNII-C1prime-AraN[p]
   Pseudomonas aeruginosa LPS - glycoform2||modified Lipid A|GlcNI-C2-C12:0-secondary-C12:0|GlcNI-C3-C10:0|GlcNII-C2prime-C12:0-secondary-C12:0(2-OH)|GlcNII-C3prime-C10:0|GlcNII-C1prime-AraN + Pseudomonas aeruginosa LPS - O5 antigen polymer → Pseudomonas aeruginosa LPS common antigen||modified Lipid A|GlcNI-C2-C12:0-secondary-C12:0|GlcNI-C3-C10:0|GlcNII-C2prime-C12:0-secondary-C12:0(2-OH)|GlcNII-C3prime-C10:0|GlcNII-C1prime-AraN  (periplasm)
   Genes: waaL [PA4999]
   Note: PROTEIN_ASSOCIATION: WaaL
PROTEIN_CLASS: null
SOURCE: Curation
DGR: null
DGR_ERROR: null
KEGG: R10141
METACYC: null
BIGG: null
IMO1056: null
KEGG_PATHWAY: null
METACYC_PATHWAY: null
MODELSEED_PATHWAY: null
REFERENCES: null

848. Lipid A GlcI C1 secondary L-Ara4N transferase
   Undecaprenyl phosphate alpha-L-Ara4N + Pseudomonas aeruginosa LPS - glycoform2||modified Lipid A|GlcNI-C2-C12:0-secondary-C12:0|GlcNI-C3-C10:0|GlcNII-C2prime-C12:0-secondary-C12:0(2-OH)|GlcNII-C3prime-C10:0|GlcNII-C1prime-AraN → Undecaprenylphosphate + Pseudomonas aeruginosa LPS - glycoform2||modified Lipid A|GlcNI-C2-C12:0-secondary-C12:0|GlcNI-C3-C10:0|GlcNII-C2prime-C12:0-secondary-C12:0(2-OH)|GlcNII-C3prime-C10:0|GlcNI-C1-AraN GlcNII-C1prime-AraN  (periplasm)
   Genes: arnT [PA3556]
   Note: PROTEIN_ASSOCIATION: ArnT
PROTEIN_CLASS: 2.4.2.43
SOURCE: Curation
DGR: null
DGR_ERROR: null
KEGG: null
METACYC: null
BIGG: null
IMO1056: null
KEGG_PATHWAY: null
METACYC_PATHWAY: null
MODELSEED_PATHWAY: null
REFERENCES: null

849. Pseudomonas aeruginosa common antigen assembly||modified Lipid A|GlcNI-C2-C12:0-secondary-C12:0|GlcNI-C3-C10:0|GlcNII-C2prime-C12:0-secondary-C12:0(2-OH)|GlcNII-C3prime-C10:0|GlcNI-C1-AraN GlcNII-C1prime-AraN[p]
   Pseudomonas aeruginosa LPS - glycoform2||modified Lipid A|GlcNI-C2-C12:0-secondary-C12:0|GlcNI-C3-C10:0|GlcNII-C2prime-C12:0-secondary-C12:0(2-OH)|GlcNII-C3prime-C10:0|GlcNI-C1-AraN GlcNII-C1prime-AraN + Pseudomonas Common O Polysaccharide → H2O + Pseudomonas aeruginosa O5 lipopolysaccharide||modified Lipid A|GlcNI-C2-C12:0-secondary-C12:0|GlcNI-C3-C10:0|GlcNII-C2prime-C12:0-secondary-C12:0(2-OH)|GlcNII-C3prime-C10:0|GlcNI-C1-AraN GlcNII-C1prime-AraN  (periplasm)
   Genes: waaL [PA4999]
   Note: PROTEIN_ASSOCIATION: WaaL
PROTEIN_CLASS: null
SOURCE: Curation
DGR: null
DGR_ERROR: null
KEGG: null
METACYC: null
BIGG: null
IMO1056: null
KEGG_PATHWAY: null
METACYC_PATHWAY: null
MODELSEED_PATHWAY: null
REFERENCES: null

850. Pseudomonas aeruginosa O5 antigen assdembly||modified Lipid A|GlcNI-C2-C12:0-secondary-C12:0|GlcNI-C3-C10:0|GlcNII-C2prime-C12:0-secondary-C12:0(2-OH)|GlcNII-C3prime-C10:0|GlcNI-C1-AraN GlcNII-C1prime-AraN[p]
   Pseudomonas aeruginosa LPS - glycoform2||modified Lipid A|GlcNI-C2-C12:0-secondary-C12:0|GlcNI-C3-C10:0|GlcNII-C2prime-C12:0-secondary-C12:0(2-OH)|GlcNII-C3prime-C10:0|GlcNI-C1-AraN GlcNII-C1prime-AraN + Pseudomonas aeruginosa LPS - O5 antigen polymer → Pseudomonas aeruginosa LPS common antigen||modified Lipid A|GlcNI-C2-C12:0-secondary-C12:0|GlcNI-C3-C10:0|GlcNII-C2prime-C12:0-secondary-C12:0(2-OH)|GlcNII-C3prime-C10:0|GlcNI-C1-AraN GlcNII-C1prime-AraN  (periplasm)
   Genes: waaL [PA4999]
   Note: PROTEIN_ASSOCIATION: WaaL
PROTEIN_CLASS: null
SOURCE: Curation
DGR: null
DGR_ERROR: null
KEGG: R10141
METACYC: null
BIGG: null
IMO1056: null
KEGG_PATHWAY: null
METACYC_PATHWAY: null
MODELSEED_PATHWAY: null
REFERENCES: null

851. Lipid A GlcI C1 L-Ara4N transferase
   Undecaprenyl phosphate alpha-L-Ara4N + Pseudomonas aeruginosa LPS - glycoform2||modified Lipid A|GlcNI-C2-C12:0-secondary-C12:0|GlcNI-C3-C10:0|GlcNII-C2prime-C12:0-secondary-C12:0(2-OH)|GlcNII-C3prime-C10:0|no AraN → Undecaprenylphosphate + Pseudomonas aeruginosa LPS - glycoform2||modified Lipid A|GlcNI-C2-C12:0-secondary-C12:0|GlcNI-C3-C10:0|GlcNII-C2prime-C12:0-secondary-C12:0(2-OH)|GlcNII-C3prime-C10:0|GlcNI-C1-AraN  (periplasm)
   Genes: arnT [PA3556]
   Note: PROTEIN_ASSOCIATION: ArnT
PROTEIN_CLASS: 2.4.2.43
SOURCE: Curation
DGR: null
DGR_ERROR: null
KEGG: null
METACYC: null
BIGG: null
IMO1056: null
KEGG_PATHWAY: null
METACYC_PATHWAY: null
MODELSEED_PATHWAY: null
REFERENCES: null

852. Pseudomonas aeruginosa common antigen assembly||modified Lipid A|GlcNI-C2-C12:0-secondary-C12:0|GlcNI-C3-C10:0|GlcNII-C2prime-C12:0-secondary-C12:0(2-OH)|GlcNII-C3prime-C10:0|GlcNI-C1-AraN[p]
   Pseudomonas aeruginosa LPS - glycoform2||modified Lipid A|GlcNI-C2-C12:0-secondary-C12:0|GlcNI-C3-C10:0|GlcNII-C2prime-C12:0-secondary-C12:0(2-OH)|GlcNII-C3prime-C10:0|GlcNI-C1-AraN + Pseudomonas Common O Polysaccharide → H2O + Pseudomonas aeruginosa O5 lipopolysaccharide||modified Lipid A|GlcNI-C2-C12:0-secondary-C12:0|GlcNI-C3-C10:0|GlcNII-C2prime-C12:0-secondary-C12:0(2-OH)|GlcNII-C3prime-C10:0|GlcNI-C1-AraN  (periplasm)
   Genes: waaL [PA4999]
   Note: PROTEIN_ASSOCIATION: WaaL
PROTEIN_CLASS: null
SOURCE: Curation
DGR: null
DGR_ERROR: null
KEGG: null
METACYC: null
BIGG: null
IMO1056: null
KEGG_PATHWAY: null
METACYC_PATHWAY: null
MODELSEED_PATHWAY: null
REFERENCES: null

853. Pseudomonas aeruginosa O5 antigen assdembly||modified Lipid A|GlcNI-C2-C12:0-secondary-C12:0|GlcNI-C3-C10:0|GlcNII-C2prime-C12:0-secondary-C12:0(2-OH)|GlcNII-C3prime-C10:0|GlcNI-C1-AraN[p]
   Pseudomonas aeruginosa LPS - glycoform2||modified Lipid A|GlcNI-C2-C12:0-secondary-C12:0|GlcNI-C3-C10:0|GlcNII-C2prime-C12:0-secondary-C12:0(2-OH)|GlcNII-C3prime-C10:0|GlcNI-C1-AraN + Pseudomonas aeruginosa LPS - O5 antigen polymer → Pseudomonas aeruginosa LPS common antigen||modified Lipid A|GlcNI-C2-C12:0-secondary-C12:0|GlcNI-C3-C10:0|GlcNII-C2prime-C12:0-secondary-C12:0(2-OH)|GlcNII-C3prime-C10:0|GlcNI-C1-AraN  (periplasm)
   Genes: waaL [PA4999]
   Note: PROTEIN_ASSOCIATION: WaaL
PROTEIN_CLASS: null
SOURCE: Curation
DGR: null
DGR_ERROR: null
KEGG: R10141
METACYC: null
BIGG: null
IMO1056: null
KEGG_PATHWAY: null
METACYC_PATHWAY: null
MODELSEED_PATHWAY: null
REFERENCES: null

854. Lipid A GlcII C1-prime secondary L-Ara4N transferase
   Undecaprenyl phosphate alpha-L-Ara4N + Pseudomonas aeruginosa LPS - glycoform2||modified Lipid A|GlcNI-C2-C12:0-secondary-C12:0|GlcNI-C3-C10:0|GlcNII-C2prime-C12:0-secondary-C12:0(2-OH)|GlcNII-C3prime-C10:0|GlcNI-C1-AraN → Undecaprenylphosphate + Pseudomonas aeruginosa LPS - glycoform2||modified Lipid A|GlcNI-C2-C12:0-secondary-C12:0|GlcNI-C3-C10:0|GlcNII-C2prime-C12:0-secondary-C12:0(2-OH)|GlcNII-C3prime-C10:0|GlcNI-C1-AraN GlcNII-C1prime-AraN  (periplasm)
   Genes: arnT [PA3556]
   Note: PROTEIN_ASSOCIATION: ArnT
PROTEIN_CLASS: 2.4.2.43
SOURCE: Curation
DGR: null
DGR_ERROR: null
KEGG: null
METACYC: null
BIGG: null
IMO1056: null
KEGG_PATHWAY: null
METACYC_PATHWAY: null
MODELSEED_PATHWAY: null
REFERENCES: null

855. Lipid A GlcII C1-prime L-Ara4N transferase
   Undecaprenyl phosphate alpha-L-Ara4N + Pseudomonas aeruginosa LPS - glycoform2||modified Lipid A|GlcNI-C2-C12:0|GlcNI-C3-C10:0|GlcNII-C2prime-C12:0|GlcNII-C3prime-C10:0|no AraN → Undecaprenylphosphate + Pseudomonas aeruginosa LPS - glycoform2||modified Lipid A|GlcNI-C2-C12:0|GlcNI-C3-C10:0|GlcNII-C2prime-C12:0|GlcNII-C3prime-C10:0|GlcNII-C1prime-AraN  (periplasm)
   Genes: arnT [PA3556]
   Note: PROTEIN_ASSOCIATION: ArnT
PROTEIN_CLASS: 2.4.2.43
SOURCE: Curation
DGR: null
DGR_ERROR: null
KEGG: null
METACYC: null
BIGG: null
IMO1056: null
KEGG_PATHWAY: null
METACYC_PATHWAY: null
MODELSEED_PATHWAY: null
REFERENCES: null

856. Pseudomonas aeruginosa common antigen assembly||modified Lipid A|GlcNI-C2-C12:0|GlcNI-C3-C10:0|GlcNII-C2prime-C12:0|GlcNII-C3prime-C10:0|GlcNII-C1prime-AraN[p]
   Pseudomonas aeruginosa LPS - glycoform2||modified Lipid A|GlcNI-C2-C12:0|GlcNI-C3-C10:0|GlcNII-C2prime-C12:0|GlcNII-C3prime-C10:0|GlcNII-C1prime-AraN + Pseudomonas Common O Polysaccharide → H2O + Pseudomonas aeruginosa O5 lipopolysaccharide||modified Lipid A|GlcNI-C2-C12:0|GlcNI-C3-C10:0|GlcNII-C2prime-C12:0|GlcNII-C3prime-C10:0|GlcNII-C1prime-AraN  (periplasm)
   Genes: waaL [PA4999]
   Note: PROTEIN_ASSOCIATION: WaaL
PROTEIN_CLASS: null
SOURCE: Curation
DGR: null
DGR_ERROR: null
KEGG: null
METACYC: null
BIGG: null
IMO1056: null
KEGG_PATHWAY: null
METACYC_PATHWAY: null
MODELSEED_PATHWAY: null
REFERENCES: null

857. Pseudomonas aeruginosa O5 antigen assdembly||modified Lipid A|GlcNI-C2-C12:0|GlcNI-C3-C10:0|GlcNII-C2prime-C12:0|GlcNII-C3prime-C10:0|GlcNII-C1prime-AraN[p]
   Pseudomonas aeruginosa LPS - glycoform2||modified Lipid A|GlcNI-C2-C12:0|GlcNI-C3-C10:0|GlcNII-C2prime-C12:0|GlcNII-C3prime-C10:0|GlcNII-C1prime-AraN + Pseudomonas aeruginosa LPS - O5 antigen polymer → Pseudomonas aeruginosa LPS common antigen||modified Lipid A|GlcNI-C2-C12:0|GlcNI-C3-C10:0|GlcNII-C2prime-C12:0|GlcNII-C3prime-C10:0|GlcNII-C1prime-AraN  (periplasm)
   Genes: waaL [PA4999]
   Note: PROTEIN_ASSOCIATION: WaaL
PROTEIN_CLASS: null
SOURCE: Curation
DGR: null
DGR_ERROR: null
KEGG: R10141
METACYC: null
BIGG: null
IMO1056: null
KEGG_PATHWAY: null
METACYC_PATHWAY: null
MODELSEED_PATHWAY: null
REFERENCES: null

858. Lipid A GlcI C1 secondary L-Ara4N transferase
   Undecaprenyl phosphate alpha-L-Ara4N + Pseudomonas aeruginosa LPS - glycoform2||modified Lipid A|GlcNI-C2-C12:0|GlcNI-C3-C10:0|GlcNII-C2prime-C12:0|GlcNII-C3prime-C10:0|GlcNII-C1prime-AraN → Undecaprenylphosphate + Pseudomonas aeruginosa LPS - glycoform2||modified Lipid A|GlcNI-C2-C12:0|GlcNI-C3-C10:0|GlcNII-C2prime-C12:0|GlcNII-C3prime-C10:0|GlcNI-C1-AraN GlcNII-C1prime-AraN  (periplasm)
   Genes: arnT [PA3556]
   Note: PROTEIN_ASSOCIATION: ArnT
PROTEIN_CLASS: 2.4.2.43
SOURCE: Curation
DGR: null
DGR_ERROR: null
KEGG: null
METACYC: null
BIGG: null
IMO1056: null
KEGG_PATHWAY: null
METACYC_PATHWAY: null
MODELSEED_PATHWAY: null
REFERENCES: null

859. Pseudomonas aeruginosa common antigen assembly||modified Lipid A|GlcNI-C2-C12:0|GlcNI-C3-C10:0|GlcNII-C2prime-C12:0|GlcNII-C3prime-C10:0|GlcNI-C1-AraN GlcNII-C1prime-AraN[p]
   Pseudomonas aeruginosa LPS - glycoform2||modified Lipid A|GlcNI-C2-C12:0|GlcNI-C3-C10:0|GlcNII-C2prime-C12:0|GlcNII-C3prime-C10:0|GlcNI-C1-AraN GlcNII-C1prime-AraN + Pseudomonas Common O Polysaccharide → H2O + Pseudomonas aeruginosa O5 lipopolysaccharide||modified Lipid A|GlcNI-C2-C12:0|GlcNI-C3-C10:0|GlcNII-C2prime-C12:0|GlcNII-C3prime-C10:0|GlcNI-C1-AraN GlcNII-C1prime-AraN  (periplasm)
   Genes: waaL [PA4999]
   Note: PROTEIN_ASSOCIATION: WaaL
PROTEIN_CLASS: null
SOURCE: Curation
DGR: null
DGR_ERROR: null
KEGG: null
METACYC: null
BIGG: null
IMO1056: null
KEGG_PATHWAY: null
METACYC_PATHWAY: null
MODELSEED_PATHWAY: null
REFERENCES: null

860. Pseudomonas aeruginosa O5 antigen assdembly||modified Lipid A|GlcNI-C2-C12:0|GlcNI-C3-C10:0|GlcNII-C2prime-C12:0|GlcNII-C3prime-C10:0|GlcNI-C1-AraN GlcNII-C1prime-AraN[p]
   Pseudomonas aeruginosa LPS - glycoform2||modified Lipid A|GlcNI-C2-C12:0|GlcNI-C3-C10:0|GlcNII-C2prime-C12:0|GlcNII-C3prime-C10:0|GlcNI-C1-AraN GlcNII-C1prime-AraN + Pseudomonas aeruginosa LPS - O5 antigen polymer → Pseudomonas aeruginosa LPS common antigen||modified Lipid A|GlcNI-C2-C12:0|GlcNI-C3-C10:0|GlcNII-C2prime-C12:0|GlcNII-C3prime-C10:0|GlcNI-C1-AraN GlcNII-C1prime-AraN  (periplasm)
   Genes: waaL [PA4999]
   Note: PROTEIN_ASSOCIATION: WaaL
PROTEIN_CLASS: null
SOURCE: Curation
DGR: null
DGR_ERROR: null
KEGG: R10141
METACYC: null
BIGG: null
IMO1056: null
KEGG_PATHWAY: null
METACYC_PATHWAY: null
MODELSEED_PATHWAY: null
REFERENCES: null

861. Lipid A GlcI C1 L-Ara4N transferase
   Undecaprenyl phosphate alpha-L-Ara4N + Pseudomonas aeruginosa LPS - glycoform2||modified Lipid A|GlcNI-C2-C12:0|GlcNI-C3-C10:0|GlcNII-C2prime-C12:0|GlcNII-C3prime-C10:0|no AraN → Undecaprenylphosphate + Pseudomonas aeruginosa LPS - glycoform2||modified Lipid A|GlcNI-C2-C12:0|GlcNI-C3-C10:0|GlcNII-C2prime-C12:0|GlcNII-C3prime-C10:0|GlcNI-C1-AraN  (periplasm)
   Genes: arnT [PA3556]
   Note: PROTEIN_ASSOCIATION: ArnT
PROTEIN_CLASS: 2.4.2.43
SOURCE: Curation
DGR: null
DGR_ERROR: null
KEGG: null
METACYC: null
BIGG: null
IMO1056: null
KEGG_PATHWAY: null
METACYC_PATHWAY: null
MODELSEED_PATHWAY: null
REFERENCES: null

862. Pseudomonas aeruginosa common antigen assembly||modified Lipid A|GlcNI-C2-C12:0|GlcNI-C3-C10:0|GlcNII-C2prime-C12:0|GlcNII-C3prime-C10:0|GlcNI-C1-AraN[p]
   Pseudomonas aeruginosa LPS - glycoform2||modified Lipid A|GlcNI-C2-C12:0|GlcNI-C3-C10:0|GlcNII-C2prime-C12:0|GlcNII-C3prime-C10:0|GlcNI-C1-AraN + Pseudomonas Common O Polysaccharide → H2O + Pseudomonas aeruginosa O5 lipopolysaccharide||modified Lipid A|GlcNI-C2-C12:0|GlcNI-C3-C10:0|GlcNII-C2prime-C12:0|GlcNII-C3prime-C10:0|GlcNI-C1-AraN  (periplasm)
   Genes: waaL [PA4999]
   Note: PROTEIN_ASSOCIATION: WaaL
PROTEIN_CLASS: null
SOURCE: Curation
DGR: null
DGR_ERROR: null
KEGG: null
METACYC: null
BIGG: null
IMO1056: null
KEGG_PATHWAY: null
METACYC_PATHWAY: null
MODELSEED_PATHWAY: null
REFERENCES: null

863. Pseudomonas aeruginosa O5 antigen assdembly||modified Lipid A|GlcNI-C2-C12:0|GlcNI-C3-C10:0|GlcNII-C2prime-C12:0|GlcNII-C3prime-C10:0|GlcNI-C1-AraN[p]
   Pseudomonas aeruginosa LPS - glycoform2||modified Lipid A|GlcNI-C2-C12:0|GlcNI-C3-C10:0|GlcNII-C2prime-C12:0|GlcNII-C3prime-C10:0|GlcNI-C1-AraN + Pseudomonas aeruginosa LPS - O5 antigen polymer → Pseudomonas aeruginosa LPS common antigen||modified Lipid A|GlcNI-C2-C12:0|GlcNI-C3-C10:0|GlcNII-C2prime-C12:0|GlcNII-C3prime-C10:0|GlcNI-C1-AraN  (periplasm)
   Genes: waaL [PA4999]
   Note: PROTEIN_ASSOCIATION: WaaL
PROTEIN_CLASS: null
SOURCE: Curation
DGR: null
DGR_ERROR: null
KEGG: R10141
METACYC: null
BIGG: null
IMO1056: null
KEGG_PATHWAY: null
METACYC_PATHWAY: null
MODELSEED_PATHWAY: null
REFERENCES: null

864. Lipid A GlcII C1-prime secondary L-Ara4N transferase
   Undecaprenyl phosphate alpha-L-Ara4N + Pseudomonas aeruginosa LPS - glycoform2||modified Lipid A|GlcNI-C2-C12:0|GlcNI-C3-C10:0|GlcNII-C2prime-C12:0|GlcNII-C3prime-C10:0|GlcNI-C1-AraN → Undecaprenylphosphate + Pseudomonas aeruginosa LPS - glycoform2||modified Lipid A|GlcNI-C2-C12:0|GlcNI-C3-C10:0|GlcNII-C2prime-C12:0|GlcNII-C3prime-C10:0|GlcNI-C1-AraN GlcNII-C1prime-AraN  (periplasm)
   Genes: arnT [PA3556]
   Note: PROTEIN_ASSOCIATION: ArnT
PROTEIN_CLASS: 2.4.2.43
SOURCE: Curation
DGR: null
DGR_ERROR: null
KEGG: null
METACYC: null
BIGG: null
IMO1056: null
KEGG_PATHWAY: null
METACYC_PATHWAY: null
MODELSEED_PATHWAY: null
REFERENCES: null

865. Lipid A GlcI C1 L-Ara4N transferase
   Undecaprenyl phosphate alpha-L-Ara4N + Pseudomonas aeruginosa LPS - glycoform2||modified Lipid A|GlcNI-C2-C12:0-secondary-C12:0(2-OH)|GlcNI-C3-C10:0|GlcNII-C2prime-C12:0|GlcNII-C3prime-C10:0|no AraN → Undecaprenylphosphate + Pseudomonas aeruginosa LPS - glycoform2||modified Lipid A|GlcNI-C2-C12:0-secondary-C12:0(2-OH)|GlcNI-C3-C10:0|GlcNII-C2prime-C12:0|GlcNII-C3prime-C10:0|GlcNI-C1-AraN  (periplasm)
   Genes: arnT [PA3556]
   Note: PROTEIN_ASSOCIATION: ArnT
PROTEIN_CLASS: 2.4.2.43
SOURCE: Curation
DGR: null
DGR_ERROR: null
KEGG: null
METACYC: null
BIGG: null
IMO1056: null
KEGG_PATHWAY: null
METACYC_PATHWAY: null
MODELSEED_PATHWAY: null
REFERENCES: null

866. Pseudomonas aeruginosa common antigen assembly||modified Lipid A|GlcNI-C2-C12:0-secondary-C12:0(2-OH)|GlcNI-C3-C10:0|GlcNII-C2prime-C12:0|GlcNII-C3prime-C10:0|GlcNI-C1-AraN[p]
   Pseudomonas aeruginosa LPS - glycoform2||modified Lipid A|GlcNI-C2-C12:0-secondary-C12:0(2-OH)|GlcNI-C3-C10:0|GlcNII-C2prime-C12:0|GlcNII-C3prime-C10:0|GlcNI-C1-AraN + Pseudomonas Common O Polysaccharide → H2O + Pseudomonas aeruginosa O5 lipopolysaccharide||modified Lipid A|GlcNI-C2-C12:0-secondary-C12:0(2-OH)|GlcNI-C3-C10:0|GlcNII-C2prime-C12:0|GlcNII-C3prime-C10:0|GlcNI-C1-AraN  (periplasm)
   Genes: waaL [PA4999]
   Note: PROTEIN_ASSOCIATION: WaaL
PROTEIN_CLASS: null
SOURCE: Curation
DGR: null
DGR_ERROR: null
KEGG: null
METACYC: null
BIGG: null
IMO1056: null
KEGG_PATHWAY: null
METACYC_PATHWAY: null
MODELSEED_PATHWAY: null
REFERENCES: null

867. Pseudomonas aeruginosa O5 antigen assdembly||modified Lipid A|GlcNI-C2-C12:0-secondary-C12:0(2-OH)|GlcNI-C3-C10:0|GlcNII-C2prime-C12:0|GlcNII-C3prime-C10:0|GlcNI-C1-AraN[p]
   Pseudomonas aeruginosa LPS - glycoform2||modified Lipid A|GlcNI-C2-C12:0-secondary-C12:0(2-OH)|GlcNI-C3-C10:0|GlcNII-C2prime-C12:0|GlcNII-C3prime-C10:0|GlcNI-C1-AraN + Pseudomonas aeruginosa LPS - O5 antigen polymer → Pseudomonas aeruginosa LPS common antigen||modified Lipid A|GlcNI-C2-C12:0-secondary-C12:0(2-OH)|GlcNI-C3-C10:0|GlcNII-C2prime-C12:0|GlcNII-C3prime-C10:0|GlcNI-C1-AraN  (periplasm)
   Genes: waaL [PA4999]
   Note: PROTEIN_ASSOCIATION: WaaL
PROTEIN_CLASS: null
SOURCE: Curation
DGR: null
DGR_ERROR: null
KEGG: R10141
METACYC: null
BIGG: null
IMO1056: null
KEGG_PATHWAY: null
METACYC_PATHWAY: null
MODELSEED_PATHWAY: null
REFERENCES: null

868. Lipid A GlcII C1-prime secondary L-Ara4N transferase
   Undecaprenyl phosphate alpha-L-Ara4N + Pseudomonas aeruginosa LPS - glycoform2||modified Lipid A|GlcNI-C2-C12:0-secondary-C12:0(2-OH)|GlcNI-C3-C10:0|GlcNII-C2prime-C12:0|GlcNII-C3prime-C10:0|GlcNI-C1-AraN → Undecaprenylphosphate + Pseudomonas aeruginosa LPS - glycoform2||modified Lipid A|GlcNI-C2-C12:0-secondary-C12:0(2-OH)|GlcNI-C3-C10:0|GlcNII-C2prime-C12:0|GlcNII-C3prime-C10:0|GlcNI-C1-AraN GlcNII-C1prime-AraN  (periplasm)
   Genes: arnT [PA3556]
   Note: PROTEIN_ASSOCIATION: ArnT
PROTEIN_CLASS: 2.4.2.43
SOURCE: Curation
DGR: null
DGR_ERROR: null
KEGG: null
METACYC: null
BIGG: null
IMO1056: null
KEGG_PATHWAY: null
METACYC_PATHWAY: null
MODELSEED_PATHWAY: null
REFERENCES: null

869. Pseudomonas aeruginosa common antigen assembly||modified Lipid A|GlcNI-C2-C12:0-secondary-C12:0(2-OH)|GlcNI-C3-C10:0|GlcNII-C2prime-C12:0|GlcNII-C3prime-C10:0|GlcNI-C1-AraN GlcNII-C1prime-AraN[p]
   Pseudomonas aeruginosa LPS - glycoform2||modified Lipid A|GlcNI-C2-C12:0-secondary-C12:0(2-OH)|GlcNI-C3-C10:0|GlcNII-C2prime-C12:0|GlcNII-C3prime-C10:0|GlcNI-C1-AraN GlcNII-C1prime-AraN + Pseudomonas Common O Polysaccharide → H2O + Pseudomonas aeruginosa O5 lipopolysaccharide||modified Lipid A|GlcNI-C2-C12:0-secondary-C12:0(2-OH)|GlcNI-C3-C10:0|GlcNII-C2prime-C12:0|GlcNII-C3prime-C10:0|GlcNI-C1-AraN GlcNII-C1prime-AraN  (periplasm)
   Genes: waaL [PA4999]
   Note: PROTEIN_ASSOCIATION: WaaL
PROTEIN_CLASS: null
SOURCE: Curation
DGR: null
DGR_ERROR: null
KEGG: null
METACYC: null
BIGG: null
IMO1056: null
KEGG_PATHWAY: null
METACYC_PATHWAY: null
MODELSEED_PATHWAY: null
REFERENCES: null

870. Pseudomonas aeruginosa O5 antigen assdembly||modified Lipid A|GlcNI-C2-C12:0-secondary-C12:0(2-OH)|GlcNI-C3-C10:0|GlcNII-C2prime-C12:0|GlcNII-C3prime-C10:0|GlcNI-C1-AraN GlcNII-C1prime-AraN[p]
   Pseudomonas aeruginosa LPS - glycoform2||modified Lipid A|GlcNI-C2-C12:0-secondary-C12:0(2-OH)|GlcNI-C3-C10:0|GlcNII-C2prime-C12:0|GlcNII-C3prime-C10:0|GlcNI-C1-AraN GlcNII-C1prime-AraN + Pseudomonas aeruginosa LPS - O5 antigen polymer → Pseudomonas aeruginosa LPS common antigen||modified Lipid A|GlcNI-C2-C12:0-secondary-C12:0(2-OH)|GlcNI-C3-C10:0|GlcNII-C2prime-C12:0|GlcNII-C3prime-C10:0|GlcNI-C1-AraN GlcNII-C1prime-AraN  (periplasm)
   Genes: waaL [PA4999]
   Note: PROTEIN_ASSOCIATION: WaaL
PROTEIN_CLASS: null
SOURCE: Curation
DGR: null
DGR_ERROR: null
KEGG: R10141
METACYC: null
BIGG: null
IMO1056: null
KEGG_PATHWAY: null
METACYC_PATHWAY: null
MODELSEED_PATHWAY: null
REFERENCES: null

871. Lipid A GlcII C1-prime L-Ara4N transferase
   Undecaprenyl phosphate alpha-L-Ara4N + Pseudomonas aeruginosa LPS - glycoform2||modified Lipid A|GlcNI-C2-C12:0-secondary-C12:0(2-OH)|GlcNI-C3-C10:0|GlcNII-C2prime-C12:0|GlcNII-C3prime-C10:0|no AraN → Undecaprenylphosphate + Pseudomonas aeruginosa LPS - glycoform2||modified Lipid A|GlcNI-C2-C12:0-secondary-C12:0(2-OH)|GlcNI-C3-C10:0|GlcNII-C2prime-C12:0|GlcNII-C3prime-C10:0|GlcNII-C1prime-AraN  (periplasm)
   Genes: arnT [PA3556]
   Note: PROTEIN_ASSOCIATION: ArnT
PROTEIN_CLASS: 2.4.2.43
SOURCE: Curation
DGR: null
DGR_ERROR: null
KEGG: null
METACYC: null
BIGG: null
IMO1056: null
KEGG_PATHWAY: null
METACYC_PATHWAY: null
MODELSEED_PATHWAY: null
REFERENCES: null

872. Pseudomonas aeruginosa common antigen assembly||modified Lipid A|GlcNI-C2-C12:0-secondary-C12:0(2-OH)|GlcNI-C3-C10:0|GlcNII-C2prime-C12:0|GlcNII-C3prime-C10:0|GlcNII-C1prime-AraN[p]
   Pseudomonas aeruginosa LPS - glycoform2||modified Lipid A|GlcNI-C2-C12:0-secondary-C12:0(2-OH)|GlcNI-C3-C10:0|GlcNII-C2prime-C12:0|GlcNII-C3prime-C10:0|GlcNII-C1prime-AraN + Pseudomonas Common O Polysaccharide → H2O + Pseudomonas aeruginosa O5 lipopolysaccharide||modified Lipid A|GlcNI-C2-C12:0-secondary-C12:0(2-OH)|GlcNI-C3-C10:0|GlcNII-C2prime-C12:0|GlcNII-C3prime-C10:0|GlcNII-C1prime-AraN  (periplasm)
   Genes: waaL [PA4999]
   Note: PROTEIN_ASSOCIATION: WaaL
PROTEIN_CLASS: null
SOURCE: Curation
DGR: null
DGR_ERROR: null
KEGG: null
METACYC: null
BIGG: null
IMO1056: null
KEGG_PATHWAY: null
METACYC_PATHWAY: null
MODELSEED_PATHWAY: null
REFERENCES: null

873. Pseudomonas aeruginosa O5 antigen assdembly||modified Lipid A|GlcNI-C2-C12:0-secondary-C12:0(2-OH)|GlcNI-C3-C10:0|GlcNII-C2prime-C12:0|GlcNII-C3prime-C10:0|GlcNII-C1prime-AraN[p]
   Pseudomonas aeruginosa LPS - glycoform2||modified Lipid A|GlcNI-C2-C12:0-secondary-C12:0(2-OH)|GlcNI-C3-C10:0|GlcNII-C2prime-C12:0|GlcNII-C3prime-C10:0|GlcNII-C1prime-AraN + Pseudomonas aeruginosa LPS - O5 antigen polymer → Pseudomonas aeruginosa LPS common antigen||modified Lipid A|GlcNI-C2-C12:0-secondary-C12:0(2-OH)|GlcNI-C3-C10:0|GlcNII-C2prime-C12:0|GlcNII-C3prime-C10:0|GlcNII-C1prime-AraN  (periplasm)
   Genes: waaL [PA4999]
   Note: PROTEIN_ASSOCIATION: WaaL
PROTEIN_CLASS: null
SOURCE: Curation
DGR: null
DGR_ERROR: null
KEGG: R10141
METACYC: null
BIGG: null
IMO1056: null
KEGG_PATHWAY: null
METACYC_PATHWAY: null
MODELSEED_PATHWAY: null
REFERENCES: null

874. Lipid A GlcI C1 secondary L-Ara4N transferase
   Undecaprenyl phosphate alpha-L-Ara4N + Pseudomonas aeruginosa LPS - glycoform2||modified Lipid A|GlcNI-C2-C12:0-secondary-C12:0(2-OH)|GlcNI-C3-C10:0|GlcNII-C2prime-C12:0|GlcNII-C3prime-C10:0|GlcNII-C1prime-AraN → Undecaprenylphosphate + Pseudomonas aeruginosa LPS - glycoform2||modified Lipid A|GlcNI-C2-C12:0-secondary-C12:0(2-OH)|GlcNI-C3-C10:0|GlcNII-C2prime-C12:0|GlcNII-C3prime-C10:0|GlcNI-C1-AraN GlcNII-C1prime-AraN  (periplasm)
   Genes: arnT [PA3556]
   Note: PROTEIN_ASSOCIATION: ArnT
PROTEIN_CLASS: 2.4.2.43
SOURCE: Curation
DGR: null
DGR_ERROR: null
KEGG: null
METACYC: null
BIGG: null
IMO1056: null
KEGG_PATHWAY: null
METACYC_PATHWAY: null
MODELSEED_PATHWAY: null
REFERENCES: null

875. Lipid A GlcI C1 L-Ara4N transferase
   Undecaprenyl phosphate alpha-L-Ara4N + Pseudomonas aeruginosa LPS - glycoform2||modified Lipid A|GlcNI-C2-C12:0|GlcNI-C3-C10:0|GlcNII-C2prime-C12:0-secondary-C12:0|GlcNII-C3prime-C10:0|no AraN → Undecaprenylphosphate + Pseudomonas aeruginosa LPS - glycoform2||modified Lipid A|GlcNI-C2-C12:0|GlcNI-C3-C10:0|GlcNII-C2prime-C12:0-secondary-C12:0|GlcNII-C3prime-C10:0|GlcNI-C1-AraN  (periplasm)
   Genes: arnT [PA3556]
   Note: PROTEIN_ASSOCIATION: ArnT
PROTEIN_CLASS: 2.4.2.43
SOURCE: Curation
DGR: null
DGR_ERROR: null
KEGG: null
METACYC: null
BIGG: null
IMO1056: null
KEGG_PATHWAY: null
METACYC_PATHWAY: null
MODELSEED_PATHWAY: null
REFERENCES: null

876. Pseudomonas aeruginosa common antigen assembly||modified Lipid A|GlcNI-C2-C12:0|GlcNI-C3-C10:0|GlcNII-C2prime-C12:0-secondary-C12:0|GlcNII-C3prime-C10:0|GlcNI-C1-AraN[p]
   Pseudomonas aeruginosa LPS - glycoform2||modified Lipid A|GlcNI-C2-C12:0|GlcNI-C3-C10:0|GlcNII-C2prime-C12:0-secondary-C12:0|GlcNII-C3prime-C10:0|GlcNI-C1-AraN + Pseudomonas Common O Polysaccharide → H2O + Pseudomonas aeruginosa O5 lipopolysaccharide||modified Lipid A|GlcNI-C2-C12:0|GlcNI-C3-C10:0|GlcNII-C2prime-C12:0-secondary-C12:0|GlcNII-C3prime-C10:0|GlcNI-C1-AraN  (periplasm)
   Genes: waaL [PA4999]
   Note: PROTEIN_ASSOCIATION: WaaL
PROTEIN_CLASS: null
SOURCE: Curation
DGR: null
DGR_ERROR: null
KEGG: null
METACYC: null
BIGG: null
IMO1056: null
KEGG_PATHWAY: null
METACYC_PATHWAY: null
MODELSEED_PATHWAY: null
REFERENCES: null

877. Pseudomonas aeruginosa O5 antigen assdembly||modified Lipid A|GlcNI-C2-C12:0|GlcNI-C3-C10:0|GlcNII-C2prime-C12:0-secondary-C12:0|GlcNII-C3prime-C10:0|GlcNI-C1-AraN[p]
   Pseudomonas aeruginosa LPS - glycoform2||modified Lipid A|GlcNI-C2-C12:0|GlcNI-C3-C10:0|GlcNII-C2prime-C12:0-secondary-C12:0|GlcNII-C3prime-C10:0|GlcNI-C1-AraN + Pseudomonas aeruginosa LPS - O5 antigen polymer → Pseudomonas aeruginosa LPS common antigen||modified Lipid A|GlcNI-C2-C12:0|GlcNI-C3-C10:0|GlcNII-C2prime-C12:0-secondary-C12:0|GlcNII-C3prime-C10:0|GlcNI-C1-AraN  (periplasm)
   Genes: waaL [PA4999]
   Note: PROTEIN_ASSOCIATION: WaaL
PROTEIN_CLASS: null
SOURCE: Curation
DGR: null
DGR_ERROR: null
KEGG: R10141
METACYC: null
BIGG: null
IMO1056: null
KEGG_PATHWAY: null
METACYC_PATHWAY: null
MODELSEED_PATHWAY: null
REFERENCES: null

878. Lipid A GlcII C1-prime secondary L-Ara4N transferase
   Undecaprenyl phosphate alpha-L-Ara4N + Pseudomonas aeruginosa LPS - glycoform2||modified Lipid A|GlcNI-C2-C12:0|GlcNI-C3-C10:0|GlcNII-C2prime-C12:0-secondary-C12:0|GlcNII-C3prime-C10:0|GlcNI-C1-AraN → Undecaprenylphosphate + Pseudomonas aeruginosa LPS - glycoform2||modified Lipid A|GlcNI-C2-C12:0|GlcNI-C3-C10:0|GlcNII-C2prime-C12:0-secondary-C12:0|GlcNII-C3prime-C10:0|GlcNI-C1-AraN GlcNII-C1prime-AraN  (periplasm)
   Genes: arnT [PA3556]
   Note: PROTEIN_ASSOCIATION: ArnT
PROTEIN_CLASS: 2.4.2.43
SOURCE: Curation
DGR: null
DGR_ERROR: null
KEGG: null
METACYC: null
BIGG: null
IMO1056: null
KEGG_PATHWAY: null
METACYC_PATHWAY: null
MODELSEED_PATHWAY: null
REFERENCES: null

879. Pseudomonas aeruginosa common antigen assembly||modified Lipid A|GlcNI-C2-C12:0|GlcNI-C3-C10:0|GlcNII-C2prime-C12:0-secondary-C12:0|GlcNII-C3prime-C10:0|GlcNI-C1-AraN GlcNII-C1prime-AraN[p]
   Pseudomonas aeruginosa LPS - glycoform2||modified Lipid A|GlcNI-C2-C12:0|GlcNI-C3-C10:0|GlcNII-C2prime-C12:0-secondary-C12:0|GlcNII-C3prime-C10:0|GlcNI-C1-AraN GlcNII-C1prime-AraN + Pseudomonas Common O Polysaccharide → H2O + Pseudomonas aeruginosa O5 lipopolysaccharide||modified Lipid A|GlcNI-C2-C12:0|GlcNI-C3-C10:0|GlcNII-C2prime-C12:0-secondary-C12:0|GlcNII-C3prime-C10:0|GlcNI-C1-AraN GlcNII-C1prime-AraN  (periplasm)
   Genes: waaL [PA4999]
   Note: PROTEIN_ASSOCIATION: WaaL
PROTEIN_CLASS: null
SOURCE: Curation
DGR: null
DGR_ERROR: null
KEGG: null
METACYC: null
BIGG: null
IMO1056: null
KEGG_PATHWAY: null
METACYC_PATHWAY: null
MODELSEED_PATHWAY: null
REFERENCES: null

880. Pseudomonas aeruginosa O5 antigen assdembly||modified Lipid A|GlcNI-C2-C12:0|GlcNI-C3-C10:0|GlcNII-C2prime-C12:0-secondary-C12:0|GlcNII-C3prime-C10:0|GlcNI-C1-AraN GlcNII-C1prime-AraN[p]
   Pseudomonas aeruginosa LPS - glycoform2||modified Lipid A|GlcNI-C2-C12:0|GlcNI-C3-C10:0|GlcNII-C2prime-C12:0-secondary-C12:0|GlcNII-C3prime-C10:0|GlcNI-C1-AraN GlcNII-C1prime-AraN + Pseudomonas aeruginosa LPS - O5 antigen polymer → Pseudomonas aeruginosa LPS common antigen||modified Lipid A|GlcNI-C2-C12:0|GlcNI-C3-C10:0|GlcNII-C2prime-C12:0-secondary-C12:0|GlcNII-C3prime-C10:0|GlcNI-C1-AraN GlcNII-C1prime-AraN  (periplasm)
   Genes: waaL [PA4999]
   Note: PROTEIN_ASSOCIATION: WaaL
PROTEIN_CLASS: null
SOURCE: Curation
DGR: null
DGR_ERROR: null
KEGG: R10141
METACYC: null
BIGG: null
IMO1056: null
KEGG_PATHWAY: null
METACYC_PATHWAY: null
MODELSEED_PATHWAY: null
REFERENCES: null

881. Lipid A GlcII C1-prime L-Ara4N transferase
   Undecaprenyl phosphate alpha-L-Ara4N + Pseudomonas aeruginosa LPS - glycoform2||modified Lipid A|GlcNI-C2-C12:0|GlcNI-C3-C10:0|GlcNII-C2prime-C12:0-secondary-C12:0|GlcNII-C3prime-C10:0|no AraN → Undecaprenylphosphate + Pseudomonas aeruginosa LPS - glycoform2||modified Lipid A|GlcNI-C2-C12:0|GlcNI-C3-C10:0|GlcNII-C2prime-C12:0-secondary-C12:0|GlcNII-C3prime-C10:0|GlcNII-C1prime-AraN  (periplasm)
   Genes: arnT [PA3556]
   Note: PROTEIN_ASSOCIATION: ArnT
PROTEIN_CLASS: 2.4.2.43
SOURCE: Curation
DGR: null
DGR_ERROR: null
KEGG: null
METACYC: null
BIGG: null
IMO1056: null
KEGG_PATHWAY: null
METACYC_PATHWAY: null
MODELSEED_PATHWAY: null
REFERENCES: null

882. Pseudomonas aeruginosa common antigen assembly||modified Lipid A|GlcNI-C2-C12:0|GlcNI-C3-C10:0|GlcNII-C2prime-C12:0-secondary-C12:0|GlcNII-C3prime-C10:0|GlcNII-C1prime-AraN[p]
   Pseudomonas aeruginosa LPS - glycoform2||modified Lipid A|GlcNI-C2-C12:0|GlcNI-C3-C10:0|GlcNII-C2prime-C12:0-secondary-C12:0|GlcNII-C3prime-C10:0|GlcNII-C1prime-AraN + Pseudomonas Common O Polysaccharide → H2O + Pseudomonas aeruginosa O5 lipopolysaccharide||modified Lipid A|GlcNI-C2-C12:0|GlcNI-C3-C10:0|GlcNII-C2prime-C12:0-secondary-C12:0|GlcNII-C3prime-C10:0|GlcNII-C1prime-AraN  (periplasm)
   Genes: waaL [PA4999]
   Note: PROTEIN_ASSOCIATION: WaaL
PROTEIN_CLASS: null
SOURCE: Curation
DGR: null
DGR_ERROR: null
KEGG: null
METACYC: null
BIGG: null
IMO1056: null
KEGG_PATHWAY: null
METACYC_PATHWAY: null
MODELSEED_PATHWAY: null
REFERENCES: null

883. Pseudomonas aeruginosa O5 antigen assdembly||modified Lipid A|GlcNI-C2-C12:0|GlcNI-C3-C10:0|GlcNII-C2prime-C12:0-secondary-C12:0|GlcNII-C3prime-C10:0|GlcNII-C1prime-AraN[p]
   Pseudomonas aeruginosa LPS - glycoform2||modified Lipid A|GlcNI-C2-C12:0|GlcNI-C3-C10:0|GlcNII-C2prime-C12:0-secondary-C12:0|GlcNII-C3prime-C10:0|GlcNII-C1prime-AraN + Pseudomonas aeruginosa LPS - O5 antigen polymer → Pseudomonas aeruginosa LPS common antigen||modified Lipid A|GlcNI-C2-C12:0|GlcNI-C3-C10:0|GlcNII-C2prime-C12:0-secondary-C12:0|GlcNII-C3prime-C10:0|GlcNII-C1prime-AraN  (periplasm)
   Genes: waaL [PA4999]
   Note: PROTEIN_ASSOCIATION: WaaL
PROTEIN_CLASS: null
SOURCE: Curation
DGR: null
DGR_ERROR: null
KEGG: R10141
METACYC: null
BIGG: null
IMO1056: null
KEGG_PATHWAY: null
METACYC_PATHWAY: null
MODELSEED_PATHWAY: null
REFERENCES: null

884. Lipid A GlcI C1 secondary L-Ara4N transferase
   Undecaprenyl phosphate alpha-L-Ara4N + Pseudomonas aeruginosa LPS - glycoform2||modified Lipid A|GlcNI-C2-C12:0|GlcNI-C3-C10:0|GlcNII-C2prime-C12:0-secondary-C12:0|GlcNII-C3prime-C10:0|GlcNII-C1prime-AraN → Undecaprenylphosphate + Pseudomonas aeruginosa LPS - glycoform2||modified Lipid A|GlcNI-C2-C12:0|GlcNI-C3-C10:0|GlcNII-C2prime-C12:0-secondary-C12:0|GlcNII-C3prime-C10:0|GlcNI-C1-AraN GlcNII-C1prime-AraN  (periplasm)
   Genes: arnT [PA3556]
   Note: PROTEIN_ASSOCIATION: ArnT
PROTEIN_CLASS: 2.4.2.43
SOURCE: Curation
DGR: null
DGR_ERROR: null
KEGG: null
METACYC: null
BIGG: null
IMO1056: null
KEGG_PATHWAY: null
METACYC_PATHWAY: null
MODELSEED_PATHWAY: null
REFERENCES: null

885. Lipid A GlcNI C3 C10:0(3-OH) hydrolysis
   H2O [periplasm] + Pseudomonas aeruginosa O5 lipopolysaccharide||modified Lipid A|GlcNI-C2-C12:0-secondary-C12:0|GlcNI-C3-C10:0|GlcNII-C2prime-C12:0|GlcNII-C3prime-C10:0|no AraN [extracellular] → H+ [periplasm] + Pseudomonas aeruginosa O5 lipopolysaccharide||modified Lipid A|GlcNI-C2-C12:0-secondary-C12:0|GlcNI-C3|GlcNII-C2prime-C12:0|GlcNII-C3prime-C10:0|no AraN [extracellular] + (R)-3-hydroxydecanoate [periplasm]
   Genes: pagL [PA4661]
   Note: PROTEIN_ASSOCIATION: PagL
PROTEIN_CLASS: 3.1.-.-
SOURCE: Curation
DGR: null
DGR_ERROR: null
KEGG: null
METACYC: null
BIGG: null
IMO1056: null
KEGG_PATHWAY: null
METACYC_PATHWAY: null
MODELSEED_PATHWAY: null
REFERENCES: null

886. Lipid A GlcNII C3-prime palmitoyltransferase (PE, outer leaflet of ourter membrane)
   phosphatidylethanolamine dihexadecanoyl [periplasm] + Pseudomonas aeruginosa O5 lipopolysaccharide||modified Lipid A|GlcNI-C2-C12:0-secondary-C12:0|GlcNI-C3|GlcNII-C2prime-C12:0|GlcNII-C3prime-C10:0|no AraN [extracellular] → 2-Acyl-sn-glycero-3-phosphoethanolamine (n-C16:0) [periplasm] + Pseudomonas aeruginosa O5 lipopolysaccharide||modified Lipid A|GlcNI-C2-C12:0-secondary-C12:0|GlcNI-C3|GlcNII-C2prime-C12:0|GlcNII-C3prime-C10:0-secondary-C16:0|no AraN [extracellular]
   Genes: PA1343
   Note: PROTEIN_ASSOCIATION: PagP
PROTEIN_CLASS: 2.3.1.-
SOURCE: Curation
DGR: null
DGR_ERROR: null
KEGG: null
METACYC: null
BIGG: null
IMO1056: null
KEGG_PATHWAY: null
METACYC_PATHWAY: null
MODELSEED_PATHWAY: null
REFERENCES: null

Subsystem: Lipopolysaccharide biosynthesis